NAD Metabolism in an organism or community that the file does not name
Subsystem of SRR9222246.asm1 (Gibbons-Lab/2021_microbiome_course_data), a genome-scale metabolic model of an organism or community that the file does not name. It holds 5 reactions and 4 genes.
The model file names no subsystems; reactions are grouped by the subsystem or pathway that their identifiers have in BiGG, VMH, KEGG or MetaCyc, so a group may be only a fragment of its pathway.

1. Nicotinate-mononucleotide adenylyltransferase (NADS2), EC 6.3.5.1
   ATP + Deamino-NAD+ + L-Glutamine + H2O => AMP + L-Glutamate + H+ + NAD+ + Diphosphate  (cytosol)
   Genes: k141_141_98
   Rhea 24384, 24385; KEGG R00257; MetaNetX MNXR97678

2. Nicotinamide ribonucleotide phosphohydrolase (NMNHYD), EC 3.1.3.-, 3.1.3.5
   H2O + NMN => Phosphate + N Ribosylnicotinamide  (cytosol)
   Genes: k141_18_167
   Rhea 30815, 30816; KEGG R02323; MetaNetX MNXR101970

3. Purine nucleoside phosphorylase (PNP), EC 2.4.2.1
   Phosphate + N Ribosylnicotinamide <=> H+ + Nicotinamide + Alpha-D-Ribose 1-phosphate  (cytosol)
   Genes: k141_18_115 or k141_18_118
   KEGG R02294; MetaNetX MNXR103048

4. Nucleotide phosphatase (NP1), EC 2.4.2.1
   H+ + Nicotinate + Alpha-D-Ribose 1-phosphate => Nicotinate D-ribonucleoside + Phosphate  (cytosol)
   Genes: k141_18_115
   KEGG R02295; MetaNetX MNXR102011

5. 5'-nucleotidase (NT5C), EC 3.1.3.-, 3.1.3.5
   H2O + Nicotinate D-ribonucleotide => Nicotinate D-ribonucleoside + Phosphate  (cytosol)
   Genes: k141_18_167
   Rhea 30935, 30936; KEGG R03346; MetaNetX MNXR102027